# Phosphatidylethanolamine Biosynthesis PE(22:1(13Z)/16:0) (SMP0131579)

Organism: Mus musculus
Category: Metabolite Pathway / Metabolic

## Description
Phosphatidylethanolamines (PE) are a class of phospholipids that incorporate a phosphoric acid headgroup into a diacylglycerol backbone. They are the second most abundant phospholipid in eukaryotic cell membranes, and contrary to phosphatidylcholine, it is concentrated with phosphatidylserine in the cell membrane's inner leaflet. In Homo sapiens, there exist two phosphatidylethanolamine biosynthesis pathways. In the visualization, all enzymes that are dark green in colour are membrane-localized. The first pathway synthesizes phosphatidylethanolamine from ethanolamine via the Kennedy pathway. First, the cytosol-localized enzyme choline/ethanolamine kinase catalyzes the conversion of choline into phosphocholine. Second, choline-phosphate cytidylyltransferase, localized to the endoplasmic reticulum membrane, catalyzes the conversion of phosphocholine to CDP-choline. Last, choline/ethanolaminephosphotransferase catalyzes phosphatidylcholine biosynthesis from CDP-choline. It requires either magnesium or manganese ions as cofactors. Phosphatidylethanolamine is also synthesized from phosphatidylserine at the mitochondrial inner membrane by phosphatidylserine decarboxylase. Phosphatidylserine, itself, is synthesized using a base-exchange reaction with phosphatidylcholine. This reaction is catalyzed by phosphatidylserine synthase which is located in the endoplasmic reticulum membrane.

## Proteins
Ethanolamine-phosphate cytidylyltransferase (Pcyt2, Q922E4)

## Metabolites
Adenosine diphosphate; Adenosine triphosphate; Carbon dioxide; CDP-ethanolamine; Choline; Cytidine monophosphate; Cytidine triphosphate; DG(22:1(13Z)/16:0/0:0); Ethanolamine; Hydrogen Ion; L-Serine; O-Phosphoethanolamine; PC(22:1(13Z)/16:0); PE(22:1(13Z)/16:0); Phosphatidylcholine; PS(22:1(13Z)/16:0); Pyrophosphate

## Reactions among these elements
1. Ethanolamine + Adenosine triphosphate => O-Phosphoethanolamine + Adenosine diphosphate + Hydrogen Ion; catalysed by Choline/ethanolamine kinase (Chka)
2. Cytidine triphosphate + O-Phosphoethanolamine => Pyrophosphate + CDP-ethanolamine; catalysed by Ethanolamine-phosphate cytidylyltransferase (Pcyt2)
3. CDP-ethanolamine + DG(22:1(13Z)/16:0/0:0) => Cytidine monophosphate + PE(22:1(13Z)/16:0); catalysed by Choline/ethanolaminephosphotransferase
4. PC(22:1(13Z)/16:0) + L-Serine => Choline + PS(22:1(13Z)/16:0); catalysed by Phosphatidylserine synthase
5. PS(22:1(13Z)/16:0) => PE(22:1(13Z)/16:0) + Carbon dioxide; catalysed by Phosphatidylserine decarboxylase

## References
PMID 9714798, PMID 10706593, PMID 19468303, PMID 15489334, PMID 21183079, PMID 9516423, PMID 1614